KBase model GCF_000006925.2: D-Glutamine and D-glutamate metabolism
Organism: Shigella flexneri 2a str. 301
3 reactions and 4 genes.
The model file names no subsystems; reactions are grouped by the subsystem or pathway that their identifiers have in BiGG, VMH, KEGG or MetaCyc, so a group may be only a fragment of its pathway.

- ATP + L-Alanine + UDP-MurNAc -> ADP + Phosphate + H+ + UDP-N-acetylmuramoyl-L-alanine in the cytosol. UDP-N-acetylmuramate:L-alanine ligase (ADP-forming) (EC 6.3.2.8), encoded by murC [SF0088].
- ATP + D-Glutamate + UDP-N-acetylmuramoyl-L-alanine -> ADP + Phosphate + H+ + UDP-N-acetylmuramoyl-L-alanyl-D-glutamate in the cytosol. UDP-N-acetylmuramoyl-L-alanine:D-glutamate ligase(ADP-forming) (EC 6.3.2.9), encoded by murD [SF0085].
- L-Glutamate <-> D-Glutamate in the cytosol. glutamate racemase (EC 5.1.1.3), encoded by murI [SF4049] and SF2500.

Genes: murC, murD, murI, SF2500